Glyoxylate and dicarboxylate metabolism in Halomonas xinjiangensis TRM 0175
Subsystem of EMBL GEMs Halomonas xinjiangensis TRM 0175, a genome-scale metabolic model of Halomonas xinjiangensis TRM 0175. It holds 3 reactions and 7 genes.
The model file names no subsystems; reactions are grouped by the subsystem or pathway that their identifiers have in BiGG, VMH, KEGG or MetaCyc, so a group may be only a fragment of its pathway.

reaction | equation | compartment | EC | gene rule | PMID
Glycolate oxidase | Glycolate + O2 → Glyoxylate + Hydrogen peroxide | cytosol | 1.1.3.15 | WP_043529827.1 and WP_043529829.1 and WP_081948973.1 | -
Glyoxylate oxidase | Glyoxylate + H2O + NAD+ → 2 H+ + NADH + Oxalate | cytosol | - | WP_043526977.1 or WP_043529523.1 or WP_052384165.1 | -
Glyoxylate dehydrogenase | Glyoxylate + H2O + O2 → H+ + Hydrogen peroxide + Oxalate | cytosol | 1.2.3.5 | WP_052384025.1 | -